# C5-Branched dibasic acid metabolism - Bacillus velezensis UCMB5033
KEGG pathway bama00660
Organism: Bacillus velezensis UCMB5033 (Prokaryotes > Bacteria > Bacilli > Bacillus)
The steps and any description are KEGG's general ones. This genome's genes are matched to them by orthology.
Class: Metabolism > Carbohydrate metabolism

Isoleucine biosynthesis, pyruvate => 2-oxobutanoate (module M00535, partly present)
1. Pyruvate => (R)-2-Methylmalate. Reaction R07399. No gene is listed for this step.
2. (R)-2-Methylmalate <=> 2-Methylmaleate. (R)-2-Methylmalate <=> 2-Methylmaleate + H2O (R03896, EC 4.2.1.35). Catalysed by 3-isopropylmalate/(R)-2-methylmalate dehydratase large subunit: leuC (RBAU_2671); 3-isopropylmalate/(R)-2-methylmalate dehydratase small subunit: leuD (RBAU_2670).
3. 2-Methylmaleate <=> D-erythro-3-Methylmalate. 2-Methylmaleate + H2O <=> D-erythro-3-Methylmalate (R03898, EC 4.2.1.35). Catalysed by 3-isopropylmalate/(R)-2-methylmalate dehydratase large subunit: leuC; 3-isopropylmalate/(R)-2-methylmalate dehydratase small subunit: leuD.
4. D-erythro-3-Methylmalate <=> 2-Oxobutanoate. 2-Oxobutanoate + CO2 + NADH + H+ <=> D-erythro-3-Methylmalate + NAD+ (R00994, EC 1.1.1.85). Catalysed by 3-isopropylmalate dehydrogenase: leuB (RBAU_2672).

Further reactions
- Pyruvate => (S)-2-Acetolactate. (S)-2-Acetolactate + CO2 <=> 2 Pyruvate (R00226, EC 2.2.1.6). Catalysed by acetolactate synthase I/II/III large subunit: ilvB (RBAU_2676), alsS (RBAU_3459); acetolactate synthase I/III small subunit: ilvH (RBAU_2675).
- (S)-2-Acetolactate => (R)-Acetoin. (S)-2-Acetolactate <=> (R)-Acetoin + CO2 (R02948, EC 4.1.1.5). Catalysed by acetolactate decarboxylase: alsD (RBAU_3458).
- Itaconate <=> Itaconyl-CoA. ATP + Itaconate + CoA <=> ADP + Orthophosphate + Itaconyl-CoA (R02404, EC 6.2.1.5). Catalysed by succinyl-CoA synthetase alpha subunit: sucD (RBAU_1569); succinyl-CoA synthetase beta subunit: sucC (RBAU_1568).
